# Porphyrin metabolism - Listeria monocytogenes 10403S (serotype 1/2a)
KEGG pathway lmt00860
Organism: Listeria monocytogenes 10403S (serotype 1/2a) (Prokaryotes > Bacteria > Bacilli > Listeria)
Derived from the reference map by orthology, which does not show that the pathway is active here.
Class: Metabolism > Metabolism of cofactors and vitamins

[Cobalamin biosynthesis, anaerobic, uroporphyrinogen III => sirohydrochlorin => cobyrinate a,c-diamide (module M00924, complete in this genome)]
1. Uroporphyrinogen III => Precorrin 2. 2 S-Adenosyl-L-methionine + Uroporphyrinogen III <=> 2 S-Adenosyl-L-homocysteine + Precorrin 2 (R03194, EC 2.1.1.107). Catalysed by uroporphyrinogen III methyltransferase / synthase: LMRG_00647.
2. Precorrin 2 => Sirohydrochlorin. Precorrin 2 + NAD+ <=> Sirohydrochlorin + NADH + H+ (R03947, EC 1.3.1.76). Catalysed by precorrin-2 dehydrogenase: LMRG_00584.
3. Sirohydrochlorin => Cobalt-sirohydrochlorin. Sirohydrochlorin + Cobalt ion <=> Cobalt-sirohydrochlorin + 2 H+ (R05807, EC 4.99.1.3). Catalysed by sirohydrochlorin cobaltochelatase: LMRG_00648.
4. Cobalt-sirohydrochlorin => Cobalt-factor III. Cobalt-sirohydrochlorin + S-Adenosyl-L-methionine <=> Cobalt-factor III + S-Adenosyl-L-homocysteine (R05808, EC 2.1.1.151). Catalysed by precorrin-2/cobalt-factor-2 C20-methyltransferase: LMRG_00649.
5. Cobalt-factor III => Cobalt-precorrin 4. S-Adenosyl-L-methionine + Cobalt-factor III + Reduced acceptor <=> S-Adenosyl-L-homocysteine + Cobalt-precorrin 4 + Acceptor (R11580, EC 2.1.1.272). Catalysed by precorrin-3B C17-methyltransferase / cobalt-factor III methyltransferase: LMRG_00645.
6. Cobalt-precorrin 4 => Cobalt-precorrin 5A. Cobalt-precorrin 4 + S-Adenosyl-L-methionine <=> Cobalt-precorrin 5A + S-Adenosyl-L-homocysteine (R05810, EC 2.1.1.271). Catalysed by precorrin-4/cobalt-precorrin-4 C11-methyltransferase: LMRG_00643.
7. Cobalt-precorrin 5A => Cobalt-precorrin 5B. Cobalt-precorrin 5A + H2O <=> Cobalt-precorrin 5B + Acetaldehyde (R07772, EC 3.7.1.12). Catalysed by cobalt-precorrin 5A hydrolase: LMRG_00644.
8. Cobalt-precorrin 5B => Cobalt-precorrin 6. Cobalt-precorrin 5B + S-Adenosyl-L-methionine <=> Cobalt-precorrin 6 + S-Adenosyl-L-homocysteine (R07773, EC 2.1.1.195). Catalysed by cobalt-precorrin-5B (C1)-methyltransferase: LMRG_00640.
9. Cobalt-precorrin 6 => Cobalt-dihydro-precorrin 6. Cobalt-precorrin 6 + NADH + H+ <=> Cobalt-dihydro-precorrin 6 + NAD+ (R05812, EC 1.3.1.106). Catalysed by precorrin-6A/cobalt-precorrin-6A reductase: LMRG_00646.
10. Cobalt-dihydro-precorrin 6 => Cobalt-precorrin 7. Cobalt-dihydro-precorrin 6 + S-Adenosyl-L-methionine <=> Cobalt-precorrin 7 + S-Adenosyl-L-homocysteine + CO2 (R07774, EC 2.1.1.196). Catalysed by cobalt-precorrin-6B (C15)-methyltransferase: LMRG_00642.
11. Cobalt-precorrin 7 => Cobalt-precorrin 8. Cobalt-precorrin 7 + S-Adenosyl-L-methionine <=> Cobalt-precorrin 8 + S-Adenosyl-L-homocysteine (R07775, EC 2.1.1.289). Catalysed by cobalt-precorrin-7 (C5)-methyltransferase: LMRG_00641.
12. Cobalt-precorrin 8 <=> Cobyrinate (R05814, EC 5.4.99.60). Catalysed by precorrin-8X/cobalt-precorrin-8 methylmutase: LMRG_00639.
13. Cobyrinate => Cob(II)yrinate a,c diamide. Cobyrinate + 2 L-Glutamine + 2 ATP + 2 H2O <=> Cob(II)yrinate a,c diamide + 2 L-Glutamate + 2 ADP + 2 Orthophosphate (R05815, EC 6.3.5.11). Catalysed by cobyrinic acid a,c-diamide synthase: LMRG_00637.

[Heme biosynthesis, bacteria, glutamyl-tRNA => coproporphyrin III => heme (module M00926, complete in this genome)]
1. L-Glutamyl-tRNA(Glu) => (S)-4-Amino-5-oxopentanoate. L-Glutamyl-tRNA(Glu) + NADPH + H+ <=> (S)-4-Amino-5-oxopentanoate + tRNA(Glu) + NADP+ (R04109, EC 1.2.1.70). Catalysed by glutamyl-tRNA reductase: LMRG_02940.
2. (S)-4-Amino-5-oxopentanoate => 5-Aminolevulinate. 5-Aminolevulinate <=> (S)-4-Amino-5-oxopentanoate (R02272, EC 5.4.3.8). Catalysed by glutamate-1-semialdehyde 2,1-aminomutase: LMRG_01415, LMRG_02759.
3. 5-Aminolevulinate => Porphobilinogen. 2 5-Aminolevulinate <=> Porphobilinogen + 2 H2O (R00036, EC 4.2.1.24). Catalysed by porphobilinogen synthase: LMRG_01414.
4. Porphobilinogen => Hydroxymethylbilane. 4 Porphobilinogen + H2O <=> Hydroxymethylbilane + 4 Ammonia (R00084, EC 2.5.1.61). Catalysed by hydroxymethylbilane synthase: LMRG_01412.
5. Hydroxymethylbilane => Uroporphyrinogen III. Hydroxymethylbilane <=> Uroporphyrinogen III + H2O (R03165, EC 4.2.1.75). Catalysed by uroporphyrinogen-III synthase: LMRG_01413; uroporphyrinogen III methyltransferase / synthase: LMRG_00647.
6. Uroporphyrinogen III => Coproporphyrinogen III. Uroporphyrinogen III <=> Coproporphyrinogen III + 4 CO2 (R03197, EC 4.1.1.37). Catalysed by uroporphyrinogen decarboxylase: LMRG_01620.
7. Coproporphyrinogen III => Coproporphyrin III. Coproporphyrinogen III + 3 Oxygen <=> Coproporphyrin III + 3 Hydrogen peroxide (R04178, EC 1.3.3.15). Catalysed by protoporphyrinogen/coproporphyrinogen III oxidase: LMRG_02308.
8. Coproporphyrin III => Fe-coproporphyrin III. Fe-coproporphyrin III + 2 H+ <=> Coproporphyrin III + Fe2+ (R11329, EC 4.99.1.9). Catalysed by protoporphyrin/coproporphyrin ferrochelatase: LMRG_01621.
9. Fe-coproporphyrin III => Heme. Fe-coproporphyrin III + 2 Hydrogen peroxide <=> Heme + 2 CO2 + 4 H2O (R11522, EC 1.3.98.5). Catalysed by hydrogen peroxide-dependent heme synthase: LMRG_01267.

[Heme biosynthesis, plants and bacteria, glutamate => heme (module M00121, partly present)]
1. L-Glutamate => L-Glutamyl-tRNA(Glu). Reaction R05578. No gene is listed for this step.
2. L-Glutamyl-tRNA(Glu) => (S)-4-Amino-5-oxopentanoate. Reaction R04109 (LMRG_02940), as in step 1 of module M00926.
3. (S)-4-Amino-5-oxopentanoate => 5-Aminolevulinate. Reaction R02272 (LMRG_01415, LMRG_02759), as in step 2 of module M00926.
4. 5-Aminolevulinate => Porphobilinogen. Reaction R00036 (LMRG_01414), as in step 3 of module M00926.
5. Porphobilinogen => Hydroxymethylbilane. Reaction R00084 (LMRG_01412), as in step 4 of module M00926.
6. Hydroxymethylbilane => Uroporphyrinogen III. Reaction R03165 (LMRG_01413, LMRG_00647), as in step 5 of module M00926.
7. Uroporphyrinogen III => Coproporphyrinogen III. Reaction R03197 (LMRG_01620), as in step 6 of module M00926.
8. Coproporphyrinogen III => Protoporphyrinogen IX. Coproporphyrinogen III + 2 S-Adenosyl-L-methionine <=> Protoporphyrinogen IX + 2 CO2 + 2 L-Methionine + 2 5'-Deoxyadenosine (R06895, EC 1.3.98.3). Catalysed by oxygen-independent coproporphyrinogen III oxidase: LMRG_00929.
9. Protoporphyrinogen IX => Protoporphyrin. Protoporphyrinogen IX + 3 Oxygen <=> Protoporphyrin + 3 Hydrogen peroxide (R03222, EC 1.3.3.4). Catalysed by protoporphyrinogen/coproporphyrinogen III oxidase: LMRG_02308.
10. Protoporphyrin => Heme. Protoporphyrin + Fe2+ <=> Heme + 2 H+ (R00310, EC 4.98.1.1). Catalysed by protoporphyrin/coproporphyrin ferrochelatase: LMRG_01621.

[Cobalamin biosynthesis, cobyrinate a,c-diamide => cobalamin (module M00122, partly present)]
1. Cob(II)yrinate a,c diamide => Adenosyl cobyrinate a,c diamide. 2 ATP + 2 Cob(II)yrinate a,c diamide + [Reduced NADPH---hemoprotein reductase] <=> 2 Triphosphate + 2 Adenosyl cobyrinate a,c diamide + [Oxidized NADPH---hemoprotein reductase] (R12184, EC 2.5.1.17). Catalysed by cob(I)alamin adenosyltransferase: LMRG_00655.
2. Adenosyl cobyrinate a,c diamide => Adenosyl cobyrinate hexaamide. Adenosyl cobyrinate a,c diamide + 4 L-Glutamine + 4 ATP + 4 H2O <=> Adenosyl cobyrinate hexaamide + 4 L-Glutamate + 4 Orthophosphate + 4 ADP (R05225, EC 6.3.5.10). Catalysed by adenosylcobyric acid synthase: LMRG_00654.
3. Adenosyl cobyrinate hexaamide => Adenosyl cobinamide. ATP + Adenosyl cobyrinate hexaamide + (R)-1-Aminopropan-2-ol <=> ADP + Orthophosphate + Adenosyl cobinamide (R07302, EC 6.3.1.10). Catalysed by adenosylcobinamide-phosphate synthase: LMRG_00638.
4. Adenosyl cobinamide => Adenosyl cobinamide phosphate. Adenosyl cobinamide + ATP <=> Adenosyl cobinamide phosphate + ADP (R05221, EC 2.7.1.156). Catalysed by adenosylcobinamide kinase / adenosylcobinamide-phosphate guanylyltransferase: LMRG_00590. Alternatively: Adenosyl cobinamide + GTP <=> Adenosyl cobinamide phosphate + GDP (R06558, EC 2.7.1.156). Catalysed by adenosylcobinamide kinase / adenosylcobinamide-phosphate guanylyltransferase: LMRG_00590.
  Alternative to steps 3-4: Adenosyl cobyrinate hexaamide => Adenosyl cobinamide phosphate. Adenosyl cobyrinate hexaamide + D-1-Aminopropan-2-ol O-phosphate + ATP <=> Adenosyl cobinamide phosphate + ADP + Orthophosphate (R06529, EC 6.3.1.10). Catalysed by adenosylcobinamide-phosphate synthase: LMRG_00638.
5. Adenosyl cobinamide phosphate => Adenosine-GDP-cobinamide. Adenosyl cobinamide phosphate + GTP <=> Adenosine-GDP-cobinamide + Diphosphate (R05222, EC 2.7.7.62). Catalysed by adenosylcobinamide kinase / adenosylcobinamide-phosphate guanylyltransferase: LMRG_00590.
6. New starting compound: Dimethylbenzimidazole => N1-(5-Phospho-alpha-D-ribosyl)-5,6-dimethylbenzimidazole. Reaction R04148. No gene is listed for this step.
7. N1-(5-Phospho-alpha-D-ribosyl)-5,6-dimethylbenzimidazole => alpha-Ribazole. N1-(5-Phospho-alpha-D-ribosyl)-5,6-dimethylbenzimidazole + H2O <=> alpha-Ribazole + Orthophosphate (R04594, EC 3.1.3.73). Catalysed by alpha-ribazole phosphatase: LMRG_00592.
8. Adenosine-GDP-cobinamide + alpha-Ribazole => Cobamide coenzyme. Cobamide coenzyme + GMP <=> Adenosine-GDP-cobinamide + alpha-Ribazole (R05223, EC 2.7.8.26). Catalysed by adenosylcobinamide-GDP ribazoletransferase: LMRG_00591.

[Cobalamin biosynthesis, aerobic, uroporphyrinogen III => precorrin 2 => cobyrinate a,c-diamide (module M00925, partly present)]
1. Uroporphyrinogen III => Precorrin 2. Reaction R03194 (LMRG_00647), as in step 1 of module M00924.
2. Precorrin 2 => Precorrin 3A. S-Adenosyl-L-methionine + Precorrin 2 <=> S-Adenosyl-L-homocysteine + Precorrin 3A + H+ (R03948, EC 2.1.1.130). Catalysed by precorrin-2/cobalt-factor-2 C20-methyltransferase: LMRG_00649.
3. Precorrin 3A => Precorrin 3B. Reaction R05217. No gene is listed for this step.
4. Precorrin 3B => Precorrin 4. S-Adenosyl-L-methionine + Precorrin 3B <=> S-Adenosyl-L-homocysteine + Precorrin 4 (R05180, EC 2.1.1.131). Catalysed by precorrin-3B C17-methyltransferase / cobalt-factor III methyltransferase: LMRG_00645.
5. Precorrin 4 => Precorrin 5. S-Adenosyl-L-methionine + Precorrin 4 <=> S-Adenosyl-L-homocysteine + Precorrin 5 (R05181, EC 2.1.1.133). Catalysed by precorrin-4/cobalt-precorrin-4 C11-methyltransferase: LMRG_00643.
6. Precorrin 5 => Precorrin 6X. Reaction R05219. No gene is listed for this step.
7. Precorrin 6X => Precorrin 6Y. Precorrin 6Y + NADP+ <=> Precorrin 6X + NADPH + H+ (R05150, EC 1.3.1.54). Catalysed by precorrin-6A/cobalt-precorrin-6A reductase: LMRG_00646.
8. Precorrin 6Y => Precorrin 8X. Reaction R05149. No gene is listed for this step.
9. Precorrin 8X <=> Hydrogenobyrinate (R05177, EC 5.4.99.61). Catalysed by precorrin-8X/cobalt-precorrin-8 methylmutase: LMRG_00639.
10. Hydrogenobyrinate => Hydrogenobyrinate a,c diamide. Hydrogenobyrinate + 2 L-Glutamine + 2 ATP + 2 H2O <=> Hydrogenobyrinate a,c diamide + 2 Orthophosphate + 2 L-Glutamate + 2 ADP (R05224, EC 6.3.5.9). Catalysed by cobyrinic acid a,c-diamide synthase: LMRG_00637.
11. Hydrogenobyrinate a,c diamide => Cob(II)yrinate a,c diamide. Reaction R05227. No gene is listed for this step.

[Further reactions]
  Cob(I)yrinate a,c diamide => Adenosyl cobyrinate a,c diamide. Cob(I)yrinate a,c diamide + ATP <=> Adenosyl cobyrinate a,c diamide + Triphosphate (R05220, EC 2.5.1.17). Catalysed by cob(I)alamin adenosyltransferase: LMRG_00655.
  Uroporphyrinogen I => Coproporphyrinogen I. Uroporphyrinogen I <=> Coproporphyrinogen I + 4 CO2 (R04972, EC 4.1.1.37). Catalysed by uroporphyrinogen decarboxylase: LMRG_01620.
  Heme => Heme O. Heme + H2O + trans,trans-Farnesyl diphosphate <=> Heme O + Diphosphate (R07411, EC 2.5.1.141). Catalysed by heme o synthase: LMRG_01207.
  Heme O => Heme A. Heme O + H2O + 2 Acceptor <=> Heme A + 2 Reduced acceptor (R07412, EC 1.17.99.9). Catalysed by heme a synthase: LMRG_01208.
  Heme => 5-Oxo-delta-bilirubin + Fe2+. Heme + 5 Reduced acceptor + 4 Oxygen <=> 5-Oxo-delta-bilirubin + Fe2+ + Formaldehyde + 5 Acceptor + 4 H2O (R10468, EC 1.14.99.48). Catalysed by heme oxygenase (staphylobilin-producing): LMRG_00165.
  Cob(I)alamin => Cobamide coenzyme. ATP + Cob(I)alamin <=> Triphosphate + Cobamide coenzyme (R01492, EC 2.5.1.154, 2.5.1.17). Catalysed by cob(I)alamin adenosyltransferase: LMRG_00655; ethanolamine utilization cobalamin adenosyltransferase: LMRG_00627.
  L-Threonine => L-Threonine O-3-phosphate. L-Threonine + ATP <=> L-Threonine O-3-phosphate + ADP (R06531, EC 2.7.1.177). Catalysed by L-threonine kinase: LMRG_00613.
  L-Threonine O-3-phosphate => D-1-Aminopropan-2-ol O-phosphate. L-Threonine O-3-phosphate <=> D-1-Aminopropan-2-ol O-phosphate + CO2 (R06530, EC 4.1.1.81). Catalysed by threonine-phosphate decarboxylase: LMRG_00612.
  Cobinamide => Adenosyl cobinamide. ATP + Cobinamide <=> Triphosphate + Adenosyl cobinamide (R07268, EC 2.5.1.17). Catalysed by cob(I)alamin adenosyltransferase: LMRG_00655.

[Modules complete in this genome]
  Heme biosynthesis, bacteria, glutamyl-tRNA => coproporphyrin III => heme (M00926)
  Cobalamin biosynthesis, anaerobic, uroporphyrinogen III => sirohydrochlorin => cobyrinate a,c-diamide (M00924)
